KBase model GCF_000008505.1: Glyoxylate and dicarboxylate metabolism
Organism: [Bacillus thuringiensis] serovar konkukian str. 97-27
14 reactions and 20 genes.
The model file names no subsystems; reactions are grouped by the subsystem or pathway that their identifiers have in BiGG, VMH, KEGG or MetaCyc, so a group may be only a fragment of its pathway.

- (R)-3-Hydroxybutanoyl-CoA <-> H2O + Crotonyl-CoA in the cytosol. (3R)-3-Hydroxybutanoyl-CoA hydro-lyase (EC 4.2.1.55), encoded by BT9727_0791 and BT9727_1203.
- NAD + Glycerate <-> NADH + H+ + Tartronate semialdehyde in the cytosol. (R)-Glycerate:NAD+ oxidoreductase (EC 1.1.1.60), encoded by BT9727_3784.
- NADP + Glycerate <-> NADPH + H+ + Tartronate semialdehyde in the cytosol. (R)-Glycerate:NADP+ oxidoreductase (EC 1.1.1.60), encoded by BT9727_3784.
- Isocitrate <-> Succinate + Glyoxalate in the cytosol. isocitrate glyoxylate-lyase (succinate-forming) (EC 4.1.3.1), encoded by BT9727_1027.
- NADP + Glycolate <-> NADPH + Glyoxalate + H+ in the cytosol. Glycolate:NADP+ oxidoreductase (EC 1.1.1.26, 1.1.1.79), encoded by BT9727_1298 and BT9727_4613.
- NAD + Glycolate <-> NADH + Glyoxalate + H+ in the cytosol. Glycolate:NAD+ oxidoreductase (EC 1.1.1.26, 1.1.1.29, 1.1.99.14), encoded by BT9727_1298 and BT9727_4613.
- H2O + NAD + Glyoxalate <-> NADH + 2 H+ + Oxalate in the cytosol. aldehyde dehydrogenase (glyoxylate, NAD), encoded by BT9727_1176 and BT9727_3313.
- NADP + (R)-3-Hydroxybutanoyl-CoA <-> NADPH + H+ + Acetoacetyl-CoA in the cytosol. (R)-3-Hydroxybutanoyl-CoA:NADP+ oxidoreductase (EC 1.1.1.36), encoded by BT9727_1207.
- 2 H2O2 -> 2 H2O + O2 in the cytosol. hydrogen-peroxide:hydrogen-peroxide oxidoreductase (EC 1.11.1.21, 1.11.1.6), encoded by BT9727_0752 and BT9727_2914 and BT9727_2764 and BT9727_1057.
- 2 L-Glutamate + 2 Oxidizedferredoxin <-> 2-Oxoglutarate + L-Glutamine + 2 H+ + 2 Reducedferredoxin in the cytosol. L-Glutamate:ferredoxin oxidoreductase (transaminating) (EC 1.4.7.1), encoded by BT9727_3397.
- NAD + Formate -> NADH + CO2 in the cytosol. Formate:NAD+ oxidoreductase (EC 1.17.1.9, 1.2.1.2), encoded by (BT9727_0499 and BT9727_3331) or (BT9727_0498 and BT9727_3328).
- H2O + 2-Phosphoglycolate -> Phosphate + Glycolate in the cytosol. 2-Phosphoglycolate phosphohydrolase (EC 3.1.3.18), encoded by BT9727_2004.
- O2 + Glycolate -> H2O2 + Glyoxalate in the cytosol. Glycolate:oxygen 2-oxidoreductase (EC 1.1.3.15), encoded by BT9727_1187.
- H2O + NAD + Glycolaldehyde -> NADH + 2 H+ + Glycolate in the cytosol. glycolaldehyde:NAD+ oxidoreductase (EC 1.2.1.21), no gene assigned.

Genes: BT9727_0791, BT9727_1203, BT9727_3784, BT9727_1027, BT9727_1298, BT9727_4613, BT9727_1207, BT9727_1176, BT9727_3313, BT9727_0752, BT9727_2914, BT9727_2764, BT9727_1057, BT9727_1187, BT9727_3397, BT9727_0499, BT9727_3331, BT9727_0498, BT9727_3328, BT9727_2004